One subsystem of SRR9274829.asm1 (Gibbons-Lab/2021_microbiome_course_data), a genome-scale metabolic model of an organism or community that the file does not name: 6 reactions and 9 genes.
The model file names no subsystems; reactions are grouped by the subsystem or pathway that their identifiers have in BiGG, VMH, KEGG or MetaCyc, so a group may be only a fragment of its pathway.

1. GABA transport via ABC system  periplasm
   4-Aminobutanoate [periplasm] + ATP [cytosol] + H2O [cytosol] → 4-Aminobutanoate [cytosol] + ADP [cytosol] + H+ [cytosol] + Phosphate [cytosol]
   Genes: k141_25_57

2. L Alaninylglutamate  LalaLglu  transport via ABC system  periplasm
   L-alanine-L-glutamate [periplasm] + ATP [cytosol] + H2O [cytosol] → L-alanine-L-glutamate [cytosol] + ADP [cytosol] + H+ [cytosol] + Phosphate [cytosol]
   Genes: (k141_0_74 and k141_15_14 and k141_15_55) or (k141_0_74 and k141_0_78 and k141_15_14 and k141_15_55)

3. Beta alanyl L alanine transport via ABC system  periplasm
   ATP [cytosol] + Beta Alaninamide [periplasm] + H2O [cytosol] → ADP [cytosol] + Beta Alaninamide [cytosol] + H+ [cytosol] + Phosphate [cytosol]
   Genes: (k141_0_74 and k141_15_14 and k141_15_55) or (k141_0_74 and k141_0_78 and k141_15_14 and k141_15_55)

4. Phenylacetaldehyde transport via ABC system  periplasm
   ATP [cytosol] + H2O [cytosol] + Phenylacetaldehyde [periplasm] → ADP [cytosol] + H+ [cytosol] + Phenylacetaldehyde [cytosol] + Phosphate [cytosol]
   Genes: k141_45_16

5. Phenyl ethylamine transport via ABC system  periplasm
   ATP [cytosol] + H2O [cytosol] + Phenethylamine [periplasm] → ADP [cytosol] + H+ [cytosol] + Phenethylamine [cytosol] + Phosphate [cytosol]
   Genes: k141_45_16

6. Urea transport via ABC system (periplasm)
   ATP [cytosol] + H2O [cytosol] + Urea [periplasm] → ADP [cytosol] + H+ [cytosol] + Phosphate [cytosol] + Urea [cytosol]
   Genes: k141_33_11 and k141_33_8 and k141_33_9
   Rhea 32803, 32804; MetaNetX MNXR105155

Genes: k141_25_57, k141_0_74, k141_15_14, k141_15_55, k141_0_78, k141_45_16, k141_33_11, k141_33_8, k141_33_9

Subsystem: Transport, ABC system